One subsystem of Path2Models BMID000000140620, a genome-scale metabolic model of Komagataella pastoris (strain GS115 / ATCC 20864): 24 reactions and 37 genes.
The model assigns no subsystems; reactions are grouped by the KEGG pathway of their KEGG reaction, so a group may be only a fragment of its pathway. Arrows are two-way because the pipeline did not curate directions.

1. 10-Formyltetrahydrofolate:L-methionyl-tRNA N-formyltransferase, EC 2.1.2.9
   (6S)-5,6,7,8-tetrahydrofolate + N-formylmethionyl-tRNA(fMet) <-> 10-formyltetrahydrofolate(2-) + Met-tRNA(Met)  (intracellular)
   Genes: PAS_chr1_1_0212
   KEGG R03940

2. L-Methionine:tRNAMet ligase (AMP-forming), EC 6.1.1.10
   H(+) + diphosphate(3-) + AMP + Met-tRNA(Met) <-> ATP + L-methionine zwitterion + tRNA(Met)  (intracellular)
   Genes: PAS_chr2_1_0346 or PAS_chr2_1_0396
   KEGG R03659

3. L-Cysteine:tRNA(Cys) ligase (AMP-forming), EC 6.1.1.16
   H(+) + ATP + L-cysteine zwitterion + tRNA(Cys) <-> diphosphate(3-) + AMP + L-cysteinyl-tRNA(Cys)  (intracellular)
   Genes: PAS_chr1_4_0514
   KEGG R03650

4. L-glutamate:tRNA(Glu) ligase (AMP-forming), EC 6.1.1.17, 6.1.1.24
   ATP + L-glutamate + tRNA(Glu) <-> diphosphate(3-) + AMP + L-glutamyl-tRNA(Glu)  (intracellular)
   Genes: PAS_chr1_1_0241 or PAS_chr1_4_0598
   KEGG R05578

5. Glu-tRNA(Gln):L-glutamine amido-ligase(ADP-forming), EC 6.3.5.7
   H2O + ATP + L-glutamine zwitterion + L-glutamyl-tRNA(Glu) <-> 2 H(+) + ADP + L-glutamate + Gln-tRNA(Gln) + phosphate  (intracellular)
   Genes: PAS_chr2_1_0400 or PAS_chr4_0705
   KEGG R03905

6. L-Glutamine:tRNA(Gln) ligase (AMP-forming), EC 6.1.1.18
   H(+) + diphosphate(3-) + AMP + Gln-tRNA(Gln) <-> ATP + L-glutamine zwitterion + tRNA(Gln)  (intracellular)
   Genes: PAS_chr3_0285
   KEGG R03652

7. Asp-tRNA(Asn):L-glutamine amido-ligase (ADP-forming), EC 6.3.5.6
   H2O + ATP + L-glutamine zwitterion + L-aspartyl-tRNA(Asn) <-> 2 H(+) + ADP + L-glutamate + Asn-tRNA(Asn) + phosphate  (intracellular)
   Genes: PAS_chr2_1_0400 or PAS_chr4_0705
   KEGG R04212

8. L-Asparagine:tRNA(Asn) ligase (AMP-forming), EC 6.1.1.22
   H(+) + diphosphate(3-) + AMP + Asn-tRNA(Asn) <-> L-asparagine zwitterion + ATP + tRNA(Asn)  (intracellular)
   Genes: PAS_chr1_1_0390 or PAS_chr1_1_0392
   KEGG R03648

9. L-Isoleucine:tRNA(Ile) ligase (AMP-forming), EC 6.1.1.5
   H(+) + diphosphate(3-) + AMP + L-isoleucyl-tRNA(Ile) <-> L-isoleucine zwitterion + ATP + tRNA(Ile)  (intracellular)
   Genes: PAS_chr2_1_0123 or PAS_chr4_0709
   KEGG R03656

10. L-Histidine:tRNA(His) ligase (AMP-forming), EC 6.1.1.21
   H(+) + diphosphate(3-) + AMP + L-histidyl-tRNA(His) <-> L-histidine zwitterion + ATP + tRNA(His)  (intracellular)
   Genes: PAS_chr1_3_0244
   KEGG R03655

11. L-Phenylalanine:tRNA(Ala) ligase (AMP-forming), EC 6.1.1.20
   H(+) + diphosphate(3-) + AMP + L-phenylalanyl-tRNA(Phe) <-> ATP + tRNA(Phe) + L-phenylalanine  (intracellular)
   Genes: PAS_chr1_4_0558 or PAS_chr3_0144 or PAS_chr4_0276
   KEGG R03660

12. L-Arginine:tRNA(Arg) ligase (AMP-forming), EC 6.1.1.19
   2 H(+) + diphosphate(3-) + AMP + Arg-tRNA(Arg) <-> ATP + L-argininium(1+) + tRNA(Arg)  (intracellular)
   Genes: PAS_chr3_0166
   KEGG R03646

13. glycine:tRNA(Gly) ligase (AMP-forming), EC 6.1.1.14
   H(+) + diphosphate(3-) + AMP + glycyl-tRNA(Gly) <-> glycine + ATP + tRNA(Gly)  (intracellular)
   Genes: PAS_chr3_0376
   KEGG R03654

14. L-Aspartate:tRNA(Asp) ligase (AMP-forming), EC 6.1.1.12, 6.1.1.23
   ATP + L-aspartate(1-) + tRNA(Asp) <-> diphosphate(3-) + AMP + L-aspartyl-tRNA(Asn)  (intracellular)
   Genes: PAS_chr1_4_0095 or PAS_chr4_0101
   KEGG R05577

15. L-Serine:tRNA(Ser) ligase (AMP-forming), EC 6.1.1.11
   H(+) + diphosphate(3-) + AMP + L-seryl-tRNA(Ser) <-> ATP + L-serine + tRNA(Ser)  (intracellular)
   Genes: PAS_chr1_4_0104 or PAS_chr1_4_0463
   KEGG R03662

16. L-serine:tRNASec ligase (AMP-forming), EC 6.1.1.11
   H(+) + ATP + L-serine + tRNA(Sec) <-> diphosphate(3-) + AMP + L-seryl-tRNA(Sec)  (intracellular)
   Genes: PAS_chr1_4_0104 or PAS_chr1_4_0463
   KEGG R08218

17. L-Valine:tRNAVal ligase (AMP-forming), EC 6.1.1.9
   H(+) + diphosphate(3-) + AMP + L-valyl-tRNA(Val) <-> L-valine zwitterion + ATP + tRNA(Val)  (intracellular)
   Genes: PAS_chr3_0754
   KEGG R03665

18. L-Alanine:tRNA(Ala) ligase (AMP-forming), EC 6.1.1.7
   H(+) + diphosphate(3-) + AMP + Ala-tRNA(Ala) <-> ATP + L-alanine zwitterion + tRNA(Ala)  (intracellular)
   Genes: PAS_chr3_0462
   KEGG R03038

19. L-Lysine:tRNALys ligase (AMP-forming), EC 6.1.1.6
   H(+) + ATP + L-lysinium(1+) + MNXM95609 <-> diphosphate(3-) + AMP + L-lysyl-tRNA(Lys)  (intracellular)
   Genes: PAS_chr1_1_0047 or PAS_chr3_0949
   KEGG R03658

20. L-Leucine:tRNA(Leu) ligase (AMP-forming), EC 6.1.1.4
   H(+) + diphosphate(3-) + AMP + Leu-tRNA(Leu) <-> L-leucine zwitterion + ATP + tRNA(Leu)  (intracellular)
   Genes: PAS_chr1_4_0534 or PAS_chr4_0393
   KEGG R03657

21. L-Threonine:tRNA(Thr) ligase (AMP-forming), EC 6.1.1.3
   H(+) + diphosphate(3-) + AMP + L-threonyl-tRNA(Thr) <-> L-threonine zwitterion + ATP + tRNA(Thr)  (intracellular)
   Genes: PAS_chr2_1_0673 or PAS_chr2_2_0238
   KEGG R03663

22. L-Tryptophan -tRNA(Trp) ligase (AMP-forming), EC 6.1.1.2
   H(+) + diphosphate(3-) + AMP + L-tryptophyl-tRNA(Trp) <-> ATP + tRNA(Trp) + L-tryptophan zwitterion  (intracellular)
   Genes: PAS_chr2_2_0245 or PAS_chr3_0165
   KEGG R03664

23. L-Tyrosine:tRNA(Tyr) ligase (AMP-forming), EC 6.1.1.1
   H(+) + diphosphate(3-) + AMP + L-tyrosyl-tRNA(Tyr) <-> ATP + L-tyrosine zwitterion + tRNA(Tyr)  (intracellular)
   Genes: PAS_chr3_1110 or PAS_chr4_0522
   KEGG R02918

24. L-proline:tRNA(Pro) ligase (AMP-forming), EC 6.1.1.15
   H(+) + diphosphate(3-) + AMP + L-prolyl-tRNA(Pro) <-> L-proline + ATP + tRNA(Pro)  (intracellular)
   Genes: PAS_chr1_1_0391 or PAS_chr2_2_0209
   KEGG R03661

Genes: PAS_chr1_1_0212, PAS_chr1_1_0241, PAS_chr1_4_0598, PAS_chr2_1_0123, PAS_chr4_0709, PAS_chr1_1_0390, PAS_chr1_1_0392, PAS_chr1_3_0244, PAS_chr1_4_0558, PAS_chr3_0144, PAS_chr4_0276, PAS_chr3_0166, PAS_chr3_0285, PAS_chr1_4_0514, PAS_chr3_0376, PAS_chr1_4_0095, PAS_chr4_0101, PAS_chr1_4_0104, PAS_chr1_4_0463, PAS_chr2_1_0346, PAS_chr2_1_0396, PAS_chr3_0754, PAS_chr3_0462, PAS_chr1_1_0047, PAS_chr3_0949, PAS_chr1_4_0534, PAS_chr4_0393, PAS_chr2_1_0673, PAS_chr2_2_0238, PAS_chr2_2_0245, PAS_chr3_0165, PAS_chr3_1110, PAS_chr4_0522, PAS_chr1_1_0391, PAS_chr2_2_0209, PAS_chr2_1_0400, PAS_chr4_0705

Subsystem: Aminoacyl-tRNA biosynthesis